Alanine, aspartate and glutamate metabolism in Janthinobacterium sp. (strain Marseille)
Subsystem of Path2Models BMID000000140217, a genome-scale metabolic model of Janthinobacterium sp. (strain Marseille). It holds 29 reactions and 52 genes.
The model assigns no subsystems; reactions are grouped by the KEGG pathway of their KEGG reaction, so a group may be only a fragment of its pathway. Arrows are two-way because the pipeline did not curate directions.

1. 5-phosphoribosylamine:diphosphate phospho-alpha-D-ribosyltransferase (glutamate-amidating) (MNXR55597_i), EC 2.4.2.14
   H2O + L-glutamine zwitterion + 5-phosphoribosyl diphosphate <-> diphosphate(3-) + 5-phosphonato-D-ribosylaminium(1-) + L-glutamate  (intracellular)
   Genes: mma_2158 or MetaCyc_GJ8U_2197_MONOMER

2. hydrogen-carbonate:L-glutamine amido-ligase (ADP-forming, carbamate-phosphorylating) (MNXR33037_i), EC 6.3.5.5
   H2O + 2 ATP + L-glutamine zwitterion + bicarbonate <-> 2 H(+) + carbamoyl phosphate(2-) + 2 ADP + L-glutamate + phosphate  (intracellular)
   Genes: mma_2242 or mma_2243 or mma_2272 or MetaCyc_GJ8U_2283_MONOMER or MetaCyc_GJ8U_2284_MONOMER

3. carbamoyl-phosphate:L-aspartate carbamoyltransferase (MNXR856_i), EC 2.1.3.2
   H(+) + N-carbamoyl-L-aspartate(2-) + phosphate <-> carbamoyl phosphate(2-) + L-aspartate(1-)  (intracellular)
   Genes: mma_2947 or MetaCyc_GJ8U_2992_MONOMER

4. IMP:L-aspartate ligase (GDP-forming) (MNXR54990_i), EC 6.3.4.4
   H(+) + IMP(2-) + L-aspartate(1-) + GTP <-> 2 H(+) + GDP(2-) + N(6)-(1,2-dicarboxylatoethyl)-AMP(4-) + phosphate  (intracellular)
   Genes: mma_2117 or mma_2318 or MetaCyc_GJ8U_2156_MONOMER or MetaCyc_GJ8U_2359_MONOMER

5. N6-(1,2-dicarboxyethyl)AMP AMP-lyase (fumarate-forming) (MNXR514_i), EC 4.3.2.2
   AMP + fumarate(2-) <-> N(6)-(1,2-dicarboxylatoethyl)-AMP(4-)  (intracellular)
   Genes: mma_0359 or MetaCyc_GJ8U_366_MONOMER

6. L-aspartate 4-carboxy-lyase (L-alanine-forming) (MNXR5617_i), EC 4.1.1.12
   H(+) + L-aspartate(1-) <-> CO(2) + L-alanine zwitterion  (intracellular)
   Genes: mma_1084 or MetaCyc_GJ8U_1103_MONOMER

7. L-Alanine:glyoxylate aminotransferase (MNXR574_i), EC 2.6.1.44
   pyruvate + glycine <-> L-alanine zwitterion + glyoxylate  (intracellular)
   Genes: mma_0436 or mma_1311

8. L-Alanine:2-oxoglutarate aminotransferase (MNXR32635_i), EC 2.6.1.2
   pyruvate + L-glutamate <-> 2-oxoglutarate + L-alanine zwitterion  (intracellular)
   Genes: mma_1311 or mma_0436

9. L-Glutamate:NADP+ oxidoreductase (transaminating) (MNXR31609_i), EC 1.4.1.13
   H(+) + 2-oxoglutarate + L-glutamine zwitterion + NADPH <-> NADP(+) + 2 L-glutamate  (intracellular)
   Genes: mma_3300 or mma_3301 or mma_0278 or mma_1454 or MetaCyc_GJ8U_3347_MONOMER or MetaCyc_GJ8U_3348_MONOMER

10. L-glutamate:NAD+ oxidoreductase (transaminating) (MNXR31608_i), EC 1.4.1.14
   H(+) + NADH(2-) + 2-oxoglutarate + L-glutamine zwitterion <-> NAD(+) + 2 L-glutamate  (intracellular)
   Genes: mma_3300 or mma_3301 or mma_0278 or mma_1454

11. L-glutamate:NAD+ oxidoreductase (deaminating) (MNXR32818_i), EC 1.4.1.2, 1.4.1.3, 1.4.1.4
   H2O + NAD(+) + L-glutamate <-> H(+) + NADH(2-) + NH4(+) + 2-oxoglutarate  (intracellular)
   Genes: mma_0278 or mma_1454 or mma_3300 or mma_3301

12. L-Glutamate:NADP+ oxidoreductase (deaminating) (MNXR33333_i), EC 1.4.1.13, 1.4.1.2, 1.4.1.3, 1.4.1.4
   H2O + NADP(+) + L-glutamate <-> H(+) + NH4(+) + 2-oxoglutarate + NADPH  (intracellular)
   Genes: mma_0278 or mma_1454 or mma_3300 or mma_3301 or MetaCyc_GJ8U_285_MONOMER or MetaCyc_GJ8U_1485_MONOMER or MetaCyc_GJ8U_3347_MONOMER or MetaCyc_GJ8U_3348_MONOMER

13. L-Aspartate:2-oxoglutarate aminotransferase (MNXR32641_i), EC 2.6.1.1
   oxaloacetate + L-glutamate <-> 2-oxoglutarate + L-aspartate(1-)  (intracellular)
   Genes: mma_1311 or MetaCyc_GJ8U_1336_MONOMER or MetaCyc_GJ8U_1413_MONOMER or MetaCyc_GJ8U_2378_MONOMER

14. L-Asparagine amidohydrolase (MNXR842_i), EC 3.5.1.1, 3.5.1.38, 3.5.5.4
   NH4(+) + L-aspartate(1-) <-> L-asparagine zwitterion + H2O  (intracellular)
   Genes: mma_1624 or mma_3667 or mma_3688 or MetaCyc_GJ8U_1661_MONOMER or MetaCyc_GJ8U_3721_MONOMER or MetaCyc_GJ8U_3742_MONOMER

15. L-aspartate:ammonia ligase (AMP-forming) (MNXR844_i), EC 6.3.1.1, 6.3.5.4
   H(+) + diphosphate(3-) + AMP + L-asparagine zwitterion <-> NH4(+) + ATP + L-aspartate(1-)  (intracellular)
   Genes: mma_1624 or mma_3667 or mma_3688

16. L-Aspartic acid:oxygen oxidoreductase (deaminating) (MNXR863_i), EC 1.4.3.15, 1.4.3.16, 1.4.3.2
   H2O + dioxygen + L-aspartate(1-) <-> NH4(+) + hydrogen peroxide + oxaloacetate  (intracellular)
   Genes: mma_1997

17. L-Glutamate:ammonia ligase (ADP-forming) (MNXR32767_i), EC 6.3.1.2
   H(+) + L-glutamine zwitterion + ADP + phosphate <-> NH4(+) + ATP + L-glutamate  (intracellular)
   Genes: mma_1078 or MetaCyc_GJ8U_1097_MONOMER

18. (S)-1-pyrroline-5-carboxylate:NAD+ oxidoreductase (MNXR32068_i), EC 1.5.1.-, 1.5.1.12
   2 H2O + (S)-1-pyrroline-5-carboxylate + NAD(+) <-> H(+) + NADH(2-) + L-glutamate  (intracellular)
   Genes: mma_1319

19. (S)-1-pyrroline-5-carboxylate:NADP+ oxidoreductase (MNXR32829_i), EC 1.5.1.12
   2 H2O + (S)-1-pyrroline-5-carboxylate + NADP(+) <-> H(+) + NADPH + L-glutamate  (intracellular)
   Genes: mma_1319 or MetaCyc_GJ8U_1344_MONOMER

20. L-glutamine:D-fructose-6-phosphate isomerase (deaminating) (MNXR37162_i), EC 2.6.1.16
   L-glutamine zwitterion + beta-D-fructofuranose 6-phosphate(2-) <-> 2-ammonio-2-deoxy-D-glucopyranose 6-phosphate(1-) + L-glutamate  (intracellular)
   Genes: mma_3443 or MetaCyc_GJ8U_3494_MONOMER

21. L-Glutamine amidohydrolase (MNXR32746_i), EC 1.4.1.13, 1.4.7.1, 3.5.1.2, 3.5.1.38, 4.3.3.6, 6.3.5.4, 6.3.5.5
   H2O + L-glutamine zwitterion <-> NH4(+) + L-glutamate  (intracellular)
   Genes: mma_1078 or MetaCyc_GJ8U_375_MONOMER or MetaCyc_GJ8U_2283_MONOMER or MetaCyc_GJ8U_2284_MONOMER or MetaCyc_GJ8U_3347_MONOMER or MetaCyc_GJ8U_3348_MONOMER

22. L-aspartate:L-glutamine amido-ligase (AMP-forming) (MNXR33036_i), EC 6.3.5.4
   H2O + ATP + L-glutamine zwitterion + L-aspartate(1-) <-> H(+) + diphosphate(3-) + AMP + L-asparagine zwitterion + L-glutamate  (intracellular)
   Genes: mma_1624 or mma_3667 or mma_3688 or mma_3300 or mma_3301

23. L-Citrulline:L-aspartate ligase (AMP-forming) (MNXR783_i), EC 6.3.4.5
   H(+) + diphosphate(3-) + AMP + (N(omega)-L-arginino)succinate(1-) <-> L-citrulline zwitterion + ATP + L-aspartate(1-)  (intracellular)
   Genes: mma_0847 or MetaCyc_GJ8U_864_MONOMER

24. L-alanine:oxaloacetate aminotransferase (MNXR14595_i), EC 2.6.1.12
   pyruvate + L-aspartate(1-) <-> L-alanine zwitterion + oxaloacetate  (intracellular)
   Genes: mma_0436 or mma_1311

25. L-Alanine:NAD+ oxidoreductase (deaminating) (MNXR621_i), EC 1.4.1.1
   H2O + L-alanine zwitterion + NAD(+) <-> H(+) + NADH(2-) + NH4(+) + pyruvate  (intracellular)
   Genes: mma_0436 or mma_1311

26. Succinate-semialdehyde:NAD+ oxidoreductase (MNXR4909_i), EC 1.2.1.16, 1.2.1.24
   2 H(+) + NADH(2-) + succinate(2-) <-> 4-oxobutanoate + H2O + NAD(+)  (intracellular)
   Genes: mma_2905

27. Succinate-semialdehyde:NADP+ oxidoreductase (MNXR4910_i), EC 1.2.1.16, 1.2.1.79
   2 H(+) + succinate(2-) + NADPH <-> 4-oxobutanoate + H2O + NADP(+)  (intracellular)
   Genes: mma_2905 or MetaCyc_GJ8U_2950_MONOMER

28. Carbon-dioxide:ammonia ligase (ADP-forming,carbamate-phosphorylating) (MNXR6370_i), EC 6.3.4.16
   3 H(+) + carbamoyl phosphate(2-) + 2 ADP + phosphate <-> CO(2) + NH4(+) + H2O + 2 ATP  (intracellular)
   Genes: mma_1119 or mma_3569

29. 2-(Nomega-L-arginino)succinate arginine-lyase (fumarate-forming) (MNXR782_i), EC 4.3.2.1
   L-argininium(1+) + fumarate(2-) <-> (N(omega)-L-arginino)succinate(1-)  (intracellular)
   Genes: mma_1138 or MetaCyc_GJ8U_1159_MONOMER

Genes: mma_2158, MetaCyc_GJ8U_2197_MONOMER, mma_0359, MetaCyc_GJ8U_366_MONOMER, mma_2117, mma_2318, MetaCyc_GJ8U_2156_MONOMER, MetaCyc_GJ8U_2359_MONOMER, mma_2242, mma_2243, mma_2272, MetaCyc_GJ8U_2283_MONOMER, MetaCyc_GJ8U_2284_MONOMER, mma_2947, MetaCyc_GJ8U_2992_MONOMER, mma_1084, MetaCyc_GJ8U_1103_MONOMER, mma_1624, mma_3667, mma_3688, MetaCyc_GJ8U_1661_MONOMER, MetaCyc_GJ8U_3721_MONOMER, MetaCyc_GJ8U_3742_MONOMER, mma_1997, mma_0847, MetaCyc_GJ8U_864_MONOMER, mma_1138, MetaCyc_GJ8U_1159_MONOMER, mma_0436, mma_1311, mma_2905, MetaCyc_GJ8U_2950_MONOMER, mma_3300, mma_3301, mma_0278, mma_1454, MetaCyc_GJ8U_3347_MONOMER, MetaCyc_GJ8U_3348_MONOMER, MetaCyc_GJ8U_285_MONOMER, MetaCyc_GJ8U_1485_MONOMER, mma_1078, MetaCyc_GJ8U_1097_MONOMER, mma_1319, MetaCyc_GJ8U_1344_MONOMER, mma_3443, MetaCyc_GJ8U_3494_MONOMER, MetaCyc_GJ8U_375_MONOMER, mma_1119, mma_3569, MetaCyc_GJ8U_1336_MONOMER, MetaCyc_GJ8U_1413_MONOMER, MetaCyc_GJ8U_2378_MONOMER